One subsystem of akk_GCF_026072915.1 (Zhangjyfree/fast-mic-manuscript), a genome-scale metabolic model of an organism or community that the file does not name: 8 reactions and 6 genes.

1. meso-2,6-diaminoheptanedioate carboxy-lyase (L-lysine-forming), EC 4.1.1.20
   H+ + meso-2,6-Diaminopimelate → CO2 + L-Lysine  (cytosol)
   Genes: NZ_AP025943_1_856

2. ATP:L-aspartate 4-phosphotransferase, EC 2.7.2.4
   ATP + L-Aspartate ⇌ ADP + 4-Phospho-L-aspartate  (cytosol)
   Genes: NZ_AP025943_1_2313

3. L-Aspartate-4-semialdehyde:NADP+ oxidoreductase (phosphorylating), EC 1.2.1.11
   Phosphate + NADP + L-Aspartate4-semialdehyde ⇌ H+ + NADPH + 4-Phospho-L-aspartate  (cytosol)
   Genes: NZ_AP025943_1_485

4. L-Aspartate-4-semialdehyde hydro-lyase (adding pyruvate and cyclizing), EC 4.3.3.7
   Pyruvate + L-Aspartate4-semialdehyde → H2O + H+ + (2S,4S)-4-Hydroxy-2,3,4,5-tetrahydrodipicolinate  (cytosol)
   Genes: NZ_AP025943_1_1664

5. 2,3,4,5-Tetrahydrodipicolinate:NAD+ oxidoreductase, EC 1.17.1.8
   H+ + NADH + (2S,4S)-4-Hydroxy-2,3,4,5-tetrahydrodipicolinate → H2O + NAD + tetrahydrodipicolinate  (cytosol)
   Genes: NZ_AP025943_1_1665

6. 2,3,4,5-Tetrahydrodipicolinate:NADP+ oxidoreductase, EC 1.17.1.8
   H+ + NADPH + (2S,4S)-4-Hydroxy-2,3,4,5-tetrahydrodipicolinate → H2O + NADP + tetrahydrodipicolinate  (cytosol)
   Genes: NZ_AP025943_1_1665

7. meso-2,6-diaminoheptanedioate:NADP+ oxidoreductase (deaminating), EC 1.4.1.16
   H2O + NADP + meso-2,6-Diaminopimelate ⇌ H+ + NH3 + NADPH + L-2-Amino-6-oxopimelate  (cytosol)
   Genes: NZ_AP025943_1_673

8. rxn03012, EC 3.5.99.-
   L-2-Amino-6-oxopimelate → H2O + H+ + tetrahydrodipicolinate  (cytosol)

Genes: NZ_AP025943_1_856, NZ_AP025943_1_2313, NZ_AP025943_1_485, NZ_AP025943_1_1664, NZ_AP025943_1_673, NZ_AP025943_1_1665

Subsystem: L-lysine biosynthesis III